1193534.0 (lanl/friendlyNets): Purine metabolism
Organism: uncultured Flavonifractor sp.
56 reactions and 37 genes.
The model file names no subsystems; reactions are grouped by the subsystem or pathway that their identifiers have in BiGG, VMH, KEGG or MetaCyc, so a group may be only a fragment of its pathway.

1. XTP pyrophosphohydrolase, EC 3.6.1.-, 3.6.1.19, 3.6.1.66
   XTP + H2O => XMP + PPi + 2 H+  (cytosol)
   Genes: SCJ79757.1

2. Xanthosine-5'-phosphate:L-glutamine amido-ligase (AMP-forming), EC 6.3.5.2
   H2O + ATP + L-Glutamine + XMP => PPi + AMP + L-Glutamate + 3 H+ + GMP  (cytosol)
   Genes: SCJ68021.1 or SCI88037.1 or SCJ68021.1 or SCI88037.1

3. Guanosine 5'-monophosphate phosphohydrolase, EC 3.1.3.5
   GMP + H2O => Guanosine + Phosphate  (cytosol)
   Genes: SCI68508.1

4. guanosine:phosphate alpha-D-ribosyltransferase, EC 2.4.2.1, 2.4.2.15
   Phosphate + Guanosine <=> Guanine + Ribose 1-phosphate  (cytosol)
   Genes: SCJ36845.1

5. GMP:diphosphate 5-phospho-alpha-D-ribosyltransferase, EC 2.4.2.22, 2.4.2.7, 2.4.2.8
   PRPP + Guanine => PPi + H+ + GMP  (cytosol)
   Genes: SCJ40495.1

6. ATP:GMP phosphotransferase, EC 2.7.4.8
   ATP + H+ + GMP <=> ADP + GDP  (cytosol)
   Genes: SCI92584.1

7. Deoxyguanosine:orthophosphate ribosyltransferase, EC 2.4.2.1, 2.4.2.4
   Phosphate + Deoxyguanosine <=> Guanine + deoxyribose-1-phosphate  (cytosol)
   Genes: SCJ36845.1

8. Deoxyadenosine:orthophosphate ribosyltransferase, EC 2.4.2.1
   Deoxyadenosine + Phosphate <=> deoxyribose-1-phosphate + Adenine  (cytosol)
   Genes: SCJ36845.1

9. Adenosine:phosphate alpha-D-ribosyltransferase, EC 2.4.2.1
   Phosphate + Adenosine <=> Adenine + Ribose 1-phosphate  (cytosol)
   Genes: SCJ36845.1

10. inosine:phosphate alpha-D-ribosyltransferase, EC 2.4.2.1, 2.4.2.15
   Phosphate + Inosine <=> Ribose 1-phosphate + HYXN  (cytosol)
   Genes: SCJ36845.1

11. IMP:diphosphate phospho-D-ribosyltransferase, EC 2.4.2.8
   PRPP + HYXN => PPi + H+ + IMP  (cytosol)
   Genes: SCJ40495.1

12. IMP:L-aspartate ligase (GDP-forming), EC 6.3.4.4
   GTP + L-Aspartate + IMP => Phosphate + GDP + 2 H+ + Adenylosuccinate  (cytosol)
   Genes: SCI87348.1

13. N6-(1,2-dicarboxyethyl)AMP AMP-lyase (fumarate-forming), EC 4.3.2.2
   Adenylosuccinate <=> AMP + Fumarate  (cytosol)
   Genes: SCI84624.1 or SCI84624.1

14. 1-(5'-Phosphoribosyl)-5-amino-4-(N-succinocarboxamide)-imidazole AMP-lyase, EC 4.3.2.2
   SAICAR <=> H+ + Fumarate + AICAR  (cytosol)
   Genes: SCI84624.1

15. 10-Formyltetrahydrofolate:5'-phosphoribosyl-5-amino-4-imidazolecarboxamide formyltransferase, EC 2.1.2.3
   10-Formyltetrahydrofolate + AICAR <=> Tetrahydrofolate + FAICAR  (cytosol)
   Genes: SCI50822.1

16. 10-Formyltetrahydrofolate:5'-phosphoribosylglycinamide formyltransferase, EC 2.1.2.2
   10-Formyltetrahydrofolate + GAR <=> H+ + Tetrahydrofolate + N-Formyl-GAR  (cytosol)
   Genes: SCI50961.1

17. 5'-Phosphoribosylformylglycinamide:L-glutamine amido-ligase (ADP-forming), EC 6.3.5.3
   H2O + ATP + L-Glutamine + N-Formyl-GAR => ADP + Phosphate + L-Glutamate + H+ + 5'-Phosphoribosylformylglycinamidine  (cytosol)
   Genes: SCJ20972.1 and SCJ20972.1

18. 2-(Formamido)-N1-(5-phosphoribosyl)acetamidine cyclo-ligase (ADP-forming), EC 6.3.3.1
   5'-Phosphoribosylformylglycinamidine + ATP => AIR + ADP + Phosphate + H+  (cytosol)
   Genes: SCI50989.1

19. IMP 1,2-hydrolase (decyclizing), EC 2.1.2.3, 3.5.4.10
   H2O + IMP <=> FAICAR  (cytosol)
   Genes: SCI50879.1

20. Inosine 5'-monophosphate phosphohydrolase, EC 3.1.3.5, 3.1.3.99
   H2O + IMP => Phosphate + Inosine  (cytosol)
   Genes: SCI68508.1

21. IMP:NAD+ oxidoreductase, EC 1.1.1.205
   H2O + NAD + IMP <=> NADH + H+ + XMP  (cytosol)
   Genes: SCI85773.1

22. Xanthosine 5'-phosphate phosphohydrolase, EC 3.1.3.5
   H2O + XMP => Xanthosine + Phosphate  (cytosol)
   Genes: SCI68508.1

23. Xanthosine:orthophosphate ribosyltransferase, EC 2.4.2.-, 2.4.2.1
   Phosphate + Xanthosine <=> XAN + Ribose 1-phosphate  (cytosol)
   Genes: SCJ36845.1

24. hypoxanthine:NAD+ oxidoreductase, EC 1.17.1.4
   NAD + H2O + HYXN <=> NADH + XAN + H+  (cytosol)
   Genes: SCJ81539.1

25. xanthine:NAD+ oxidoreductase, EC 1.1.1.204, 1.17.1.4
   H2O + NAD + XAN => Urate + NADH + H+  (cytosol)
   Genes: SCJ81539.1

26. XMP:pyrophosphate phosphoribosyltransferase, EC 2.4.2.22, 2.4.2.8
   PRPP + XAN => PPi + H+ + XMP  (cytosol)
   Genes: SCJ44039.1

27. Deoxyinosine:orthophosphate ribosyltransferase, EC 2.4.2.1, 2.4.2.4
   Deoxyinosine + Phosphate <=> HYXN + deoxyribose-1-phosphate  (cytosol)
   Genes: SCJ36845.1

28. guanosine-3',5'-bis(diphosphate) 3'-diphosphohydrolase, EC 3.1.7.2
   Guanosine 3',5'-bis(diphosphate) + H2O => GDP + PPi  (cytosol)
   Genes: SCJ38048.1

29. Inosine 5'-triphosphate pyrophosphohydrolase, EC 3.6.1.-, 3.6.1.19, 3.6.1.8
   ITP + H2O => PPi + 2 H+ + IMP  (cytosol)
   Genes: SCJ79757.1

30. ATP:AMP phosphotransferase, EC 2.7.4.3
   ATP + AMP + H+ <=> 2 ADP  (cytosol)
   Genes: SCJ45937.1

31. 2'-Deoxyguanosine 5'-triphosphate:oxydized-thioredoxin 2'-oxidoreductase, EC 1.17.4.2
   GTP + trdrd => H2O + dGTP + trdox  (cytosol)
   Genes: SCJ55770.1 or SCJ66996.1

32. dGTP:pyruvate 2-O-phosphotransferase, EC 2.7.1.40
   dGTP + Pyruvate <=> dGDP + Phosphoenolpyruvate + H+  (cytosol)
   Genes: SCJ58467.1 or SCJ59742.1

33. dATP:pyruvate 2-O-phosphotransferase, EC 2.7.1.40
   Pyruvate + dATP <=> Phosphoenolpyruvate + H+ + dADP  (cytosol)
   Genes: SCJ58467.1 or SCJ59742.1

34. ATP:dAMP phosphotransferase, EC 2.7.4.11, 2.7.4.3
   dAMP + ATP + H+ <=> ADP + dADP  (cytosol)
   Genes: SCJ45937.1

35. ATP:(d)GMP phosphotransferase, EC 2.7.4.12, 2.7.4.8
   ATP + H+ + dGMP <=> ADP + dGDP  (cytosol)
   Genes: SCI92584.1

36. 2'-Deoxyguanosine 5'-triphosphate diphosphohydrolase, EC 3.6.1.-, 3.6.1.19
   H2O + dGTP => PPi + 2 H+ + dGMP  (cytosol)
   Genes: SCJ36951.1

37. 2'-Deoxyguanosine 5'-monophosphate phosphohydrolase, EC 3.1.3.5
   dGMP + H2O => Deoxyguanosine + Phosphate  (cytosol)
   Genes: SCI68508.1

38. 5-phosphoribosylamine:diphosphate phospho-alpha-D-ribosyltransferase (glutamate-amidating), EC 2.4.2.14
   H2O + L-Glutamine + PRPP => 5-Phosphoribosylamine + PPi + L-Glutamate + H+  (cytosol)
   Genes: SCJ67982.1 or SCI51016.1

39. 5-Phospho-D-ribosylamine:glycine ligase (ADP-forming), EC 6.3.4.13
   ATP + Glycine + 5-Phosphoribosylamine => ADP + Phosphate + H+ + GAR  (cytosol)
   Genes: SCI50796.1

40. Adenosine 5'-monophosphate phosphohydrolase, EC 3.1.3.5
   H2O + AMP => Adenosine + Phosphate  (cytosol)
   Genes: SCI68508.1

41. ATP:adenosine 5'-phosphotransferase, EC 2.7.1.20, 2.7.1.74
   ATP + Adenosine => ADP + AMP + H+  (cytosol)

42. 5-carboxyamino-1-(5-phospho-D-ribosyl)imidazole carboxymutase, EC 5.4.99.18
   5-phosphoribosyl-5-carboxyaminoimidazole <=> 5'-Phosphoribosyl-4-carboxy-5-aminoimidazole  (cytosol)
   Genes: SCI51079.1

43. 1-(5-Phosphoribosyl)-5-amino-4-carboxyimidazole:L-aspartate ligase (ADP-forming), EC 6.3.2.6
   5'-Phosphoribosyl-4-carboxy-5-aminoimidazole + ATP + L-Aspartate => SAICAR + ADP + Phosphate + H+  (cytosol)
   Genes: SCI51048.1 or SCJ67962.1

44. ADPribose ribophosphohydrolase, EC 3.6.1.-, 3.6.1.13, 3.6.1.21
   ADPribose + H2O => AMP + 2 H+ + ribose-5-phosphate  (cytosol)
   Genes: SCJ52836.1

45. GTP:pyruvate 2-O-phosphotransferase, EC 2.7.1.40
   Pyruvate + GTP => GDP + Phosphoenolpyruvate + H+  (cytosol)
   Genes: SCJ58467.1 or SCJ59742.1

46. ATP:GTP 3'-diphosphotransferase, EC 2.7.6.5
   ATP + GTP => Guanosine 5'-triphosphate,3'-diphosphate + AMP + 2 H+  (cytosol)
   Genes: SCJ41538.1 or SCJ38048.1

47. ATP diphosphate-lyase (cyclizing; 3',5'-cyclic-AMP-forming), EC 4.6.1.1
   ATP => cAMP + PPi + H+  (cytosol)
   Genes: SCJ36177.1

48. GTP phosphohydrolase (vesicle-releasing), EC 3.6.1.15, 3.6.1.5, 3.6.5.1
   H2O + GTP => Phosphate + GDP + H+  (cytosol)
   Genes: SCI92242.1

49. 2'-Deoxyadenosine 5'-monophosphate phosphohydrolase, EC 3.1.3.5
   H2O + dAMP => Phosphate + Deoxyadenosine  (cytosol)
   Genes: SCI68508.1

50. GTP diphosphohydrolase (diphosphate-forming), EC 3.6.1.19, 3.6.1.8
   H2O + GTP => PPi + 2 H+ + GMP  (cytosol)
   Genes: SCJ36951.1

51. 2'-Deoxyguanosine 5'-diphosphate:oxidized-thioredoxin 2'-oxidoreductase, EC 1.17.4.1
   GDP + trdrd => H2O + dGDP + trdox  (cytosol)
   Genes: SCJ82323.1 or SCI74474.1 or SCJ53013.1

52. ATP diphosphohydrolase (diphosphate-forming), EC 3.6.1.8
   H2O + ATP => PPi + AMP + 2 H+  (cytosol)
   Genes: SCJ36951.1

53. 2'-Deoxyinosine-5'-triphosphate pyrophosphohydrolase, EC 3.6.1.-, 3.6.1.19
   dITP + H2O => dIMP + PPi + 2 H+  (cytosol)
   Genes: SCJ79757.1

54. 2'-Deoxyadenosine 5'-triphosphate:oxydized-thioredoxin 2'-oxidoreductase, EC 1.17.4.2
   ATP + trdrd => H2O + dATP + trdox  (cytosol)
   Genes: SCJ55770.1 or SCJ66996.1

55. rxn04457
   5-Hydroxy-2-oxo-4-ureido-2,5-dihydro-1H-imidazole-5-carboxylate => (R)-Allantoin + CO2  (cytosol)

56. ATP:GDP phosphotransferase, EC 2.7.4.6
   ATP + GDP => ADP + GTP  (cytosol)